28118.6 (emmamglass/PATHGENN): Pentose phosphate pathway
Organism: Odoribacter splanchnicus
14 reactions and 18 genes.
The model file names no subsystems; reactions are grouped by the subsystem or pathway that their identifiers have in BiGG, VMH, KEGG or MetaCyc, so a group may be only a fragment of its pathway.
Gene identifiers with a prefix, such as phau:PH4a_17015, appear to be sequence matches in KEGG and can belong to other species.

1. Ribokinase, EC 2.7.1.15
   D-Ribose + ATP <=> ribose-5-phosphate + ADP + H+  (cytosol)
   Genes: phau:PH4a_17015 or mbj:KQ51_01759

2. 5-phosphoribose isomerase, EC 5.3.1.6
   ribose-5-phosphate <=> D-Ribulose5-phosphate  (cytosol)
   Genes: muc:MuYL_4757 or osp:Odosp_2846

3. Erythrose-4-Phosphate Epimerase, EC 5.1.3.1
   D-Ribulose5-phosphate <=> D-Xylulose5-phosphate  (cytosol)
   Genes: osp:Odosp_0248

4. Transketolase, EC 2.2.1.1
   D-Xylulose5-phosphate + alpha-D-Ribose 5-phosphate <=> Sedoheptulose7-phosphate + Glyceraldehyde3-phosphate  (cytosol)
   Genes: osp:Odosp_0864 or apv:Apar_0129

5. D-Fructose 6-phosphate:D-glyceraldehyde-3-phosphate glycolaldehyde transferase, EC 2.2.1.1
   D-Xylulose5-phosphate + D-Erythrose4-phosphate <=> Glyceraldehyde3-phosphate + 6-O-phosphonato-beta-D-fructofuranose  (cytosol)
   Genes: osp:Odosp_0864 or apv:Apar_0129

6. 2-Deoxy-D-Ribose-5-Phosphate Acetaldehyde-Lyase (D-Glyceraldehyde-3-Phosphate-Forming), EC 4.1.2.4
   deoxyribose-5-phosphate <=> Acetaldehyde + Glyceraldehyde3-phosphate  (cytosol)
   Genes: osp:Odosp_2672 or tid:Thein_0176

7. Transaldolase, EC 2.2.1.2
   Glyceraldehyde3-phosphate + Sedoheptulose7-phosphate <=> D-fructose-6-phosphate + D-Erythrose4-phosphate  (cytosol)
   Genes: osp:Odosp_1854

8. Phosphogluconate Dehydrogenase (Decarboxylating), EC 1.1.1.351, 1.1.1.44
   6-Phospho-D-gluconate + NADP <=> NADPH + CO2 + D-Ribulose5-phosphate  (cytosol)
   Genes: osp:Odosp_2189

9. 5-phosphoribose pyrophosphorylase, EC 2.7.6.1
   ATP + ribose-5-phosphate <=> AMP + H+ + PRPP  (cytosol)
   Genes: osp:Odosp_2644

10. Deoxyribokinase, EC 2.7.1.15
   deoxyribose-5-phosphate + ADP + H+ <=> Thyminose + ATP  (cytosol)
   Genes: phau:PH4a_17015 or mbj:KQ51_01759

11. ATP:(R)-glycerate 2-phosphotransferase, EC 2.7.1.-, 2.7.1.165, 2.7.1.31
   Glycerate + ATP <=> ADP + H+ + 2-Phospho-D-glycerate  (cytosol)
   Genes: caer:CSV91_07250 or osp:Odosp_0468

12. Phosphoglucomutase, EC 5.4.2.2, 5.4.2.7
   Ribose 1-phosphate <=> alpha-D-Ribose 5-phosphate  (cytosol)
   Genes: salx:SALLE_v1c03860 or osp:Odosp_1923

13. 6-phosphoglucose dehydrogenase, EC 1.1.1.49
   NADP + beta-D-Glucose 6-phosphate <=> 6-phospho-D-glucono-1-5-lactone + NADPH + H+  (cytosol)
   Genes: osp:Odosp_2188

14. 6-Phosphogluconolactonase, EC 3.1.1.31
   H2O + 6-phospho-D-glucono-1-5-lactone <=> H+ + 6-Phospho-D-gluconate  (cytosol)
   Genes: osp:Odosp_1837